PC (cumbof/muODE): PWY-8328
Organism: an organism or community that the file does not name
3 reactions and 1 gene.

1. Acetate:CoA ligase (AMP-forming), EC 6.2.1.1
   ATP + CoA + Acetate → H+ + AMP + PPi + Acetyl-CoA  (cytosol)
   Genes: CP102288_1_2674

2. ATP:acetate adenylyltransferase, EC 6.2.1.1
   ATP + Acetate → PPi + Acetyl adenylate  (cytosol)
   Genes: CP102288_1_2674

3. acetyl adenylate:CoA acetyltransferase, EC 6.2.1.1
   CoA + Acetyl adenylate → H+ + AMP + Acetyl-CoA  (cytosol)
   Genes: CP102288_1_2674